One subsystem of Path2Models BMID000000140688, a genome-scale metabolic model of Thermococcus barophilus (strain DSM 11836 / MP): 2 reactions and 7 genes.
The model assigns no subsystems; reactions are grouped by the KEGG pathway of their KEGG reaction, so a group may be only a fragment of its pathway. Arrows are two-way because the pipeline did not curate directions.

1. L-tyrosine:2-oxoglutarate aminotransferase, EC 2.6.1.1, 2.6.1.5, 2.6.1.57, 2.6.1.9
   2-oxoglutarate + L-tyrosine zwitterion <-> 3-(4-hydroxyphenyl)pyruvate + L-glutamate  (intracellular)
   Genes: TERMP_RS02140 or TERMP_RS06370 or hisC or TERMP_RS02695 or MetaCyc_GH3I_1330_MONOMER
   KEGG R00734

2. Prephenate:NAD+ oxidoreductase(decarboxylating), EC 1.3.1.12, 1.3.1.43, 1.3.1.52
   prephenate + NAD(+) <-> NADH(2-) + CO(2) + 3-(4-hydroxyphenyl)pyruvate  (intracellular)
   Genes: TERMP_RS02145 or MetaCyc_GH3I_443_MONOMER
   KEGG R01728

Subsystem: Novobiocin biosynthesis